One subsystem of Generated by homology with MetaCyc database (JunGeng/Microbiota-D3), a genome-scale metabolic model of Edwardsiella tarda: 5 reactions and 4 genes.

1. citrate synthase, EC 2.3.3.16, 2.3.3.1
   acetyl-CoA + oxaloacetate + H2O -> citrate + coenzyme A + H+  (system)
   Genes: K8O98_RS14205 [WP_005295356.1]
   Rhea 16846; KEGG R00351

2. citrate hydro-lyase;citrate dehydratase;citrate hydro-lyase (cis-aconitate-forming);aconitase;aconitate hydratase;Cytoplasmic aconitate hydratase
   citrate <-> cis-aconitate + H2O  (system)
   Genes: WP_071990262.1
   Rhea 10231; KEGG R01325

3. D-threo-isocitrate hydro-lyase (cis-aconitate-forming);aconitate hydratase;aconitase
   cis-aconitate + H2O <-> D-threo-isocitrate  (system)
   Genes: WP_071990262.1
   Rhea 22147; KEGG R01900

4. 2,3-bisphosphoglycerate-independent phosphoglycerate mutase;2,3-bisphosphoglycerate-dependent phosphoglycerate mutase;cofactor-independent phosphoglycerate mutase, EC 5.4.2.12
   2-phospho-D-glycerate <-> 3-phospho-D-glycerate  (system)
   Genes: WP_005291008.1
   Rhea 15904; KEGG R01518

5. enolase;phosphoglycerate enolase;phosphopyruvate hydratase, EC 4.2.1.11
   2-phospho-D-glycerate <-> phosphoenolpyruvate + H2O  (system)
   Genes: eno [WP_005289371.1]
   Rhea 10167; KEGG R00658

Subsystem: ethylene biosynthesis V (engineered)